Phenylalanine, tyrosine and tryptophan biosynthesis in Domibacillus aminovorans
Subsystem of 29332.0 (lanl/friendlyNets), a genome-scale metabolic model of Domibacillus aminovorans. It holds 18 reactions and 18 genes.
The model file names no subsystems; reactions are grouped by the subsystem or pathway that their identifiers have in BiGG, VMH, KEGG or MetaCyc, so a group may be only a fragment of its pathway.

1. ATP:shikimate 3-phosphotransferase, EC 2.7.1.71
   Shikimate + ATP => 3-phosphoshikimate + ADP + H+  (cytosol)
   Genes: WP_063975075.1

2. Phosphoenolpyruvate:3-phosphoshikimate 5-O-(1-carboxyvinyl)-transferase, EC 2.5.1.19
   Phosphoenolpyruvate + 3-phosphoshikimate <=> Phosphate + 5-O--1-Carboxyvinyl-3-phosphoshikimate  (cytosol)
   Genes: WP_018393783.1

3. 5-O-(1-Carboxyvinyl)-3-phosphoshikimate phosphate-lyase (chorismate-forming), EC 4.2.3.5
   5-O--1-Carboxyvinyl-3-phosphoshikimate => Phosphate + Chorismate  (cytosol)
   Genes: WP_018393788.1

4. Chorismate pyruvate-lyase (amino-accepting), EC 4.1.3.27
   Chorismate + L-Glutamine => Anthranilate + Pyruvate + L-Glutamate + H+  (cytosol)
   Genes: WP_196803556.1 and WP_018395587.1

5. N-(5-Phospho-D-ribosyl)anthranilate:pyrophosphate phosphoribosyl-transferase, EC 2.4.2.18
   Anthranilate + PRPP => PPi + H+ + N-5-phosphoribosyl-anthranilate  (cytosol)
   Genes: WP_018393406.1

6. N-(5-Phospho-beta-D-ribosyl)anthranilate ketol-isomerase, EC 5.3.1.24
   N-5-phosphoribosyl-anthranilate <=> 1-(2-carboxyphenylamino)-1-deoxyribulose 5-phosphate  (cytosol)
   Genes: WP_018393404.1

7. 1-(2-Carboxyphenylamino)-1-deoxy-D-ribulose-5-phosphate carboxy-lyase(cyclizing), EC 4.1.1.48
   H+ + 1-(2-carboxyphenylamino)-1-deoxyribulose 5-phosphate => H2O + CO2 + Indoleglycerol phosphate  (cytosol)
   Genes: WP_018393405.1

8. (1S,2R)-1-C-(indol-3-yl)glycerol 3-phosphate D-glyceraldehyde-3-phosphate-lyase, EC 4.1.2.8, 4.2.1.20
   Indoleglycerol phosphate <=> Glyceraldehyde3-phosphate + indol  (cytosol)
   Genes: (WP_063975090.1 or WP_018393403.1) and WP_018393402.1

9. L-serine hydro-lyase (adding indole; L-tryptophan-forming), EC 4.2.1.122, 4.2.1.20
   L-Serine + indol => L-Tryptophan + H2O  (cytosol)
   Genes: (WP_063975090.1 or WP_018393403.1) and WP_018393402.1

10. Chorismate pyruvatemutase, EC 5.4.99.5
   Chorismate => Prephenate  (cytosol)
   Genes: WP_018393786.1 or WP_018394050.1 or WP_018394177.1

11. Prephenate:NAD+ oxidoreductase(decarboxylating), EC 1.3.1.12
   Prephenate + NAD => p-hydroxyphenylpyruvate + NADH + CO2  (cytosol)
   Genes: WP_018393783.1 or WP_018393784.1

12. Prephenate:NADP+ oxidoreductase(decarboxylating), EC 1.3.1.13
   NADP + Prephenate => NADPH + CO2 + p-hydroxyphenylpyruvate  (cytosol)
   Genes: WP_018393784.1

13. prephenate hydro-lyase (decarboxylating; phenylpyruvate-forming), EC 4.2.1.51, 4.2.1.91
   H+ + Prephenate => Phenylpyruvate + H2O + CO2  (cytosol)
   Genes: WP_018394177.1 or WP_018394050.1

14. chorismate pyruvate-lyase (amino-accepting; anthranilate-forming), EC 4.1.3.27
   NH3 + Chorismate => H2O + Pyruvate + H+ + Anthranilate  (cytosol)
   Genes: WP_196803556.1 and WP_018395587.1

15. Shikimate:NADP+ 3-oxidoreductase, EC 1.1.1.25, 1.1.1.282
   NADP + Shikimate <=> 3-Dehydroshikimate + NADPH + H+  (cytosol)
   Genes: WP_063974961.1

16. Phosphoenolpyruvate:D-erythrose-4-phosphate C-(1-carboxyvinyl)transferase (phosphate hydrolysing, 2-carboxy-2-oxoethyl-forming), EC 2.5.1.54, 4.1.2.15
   H2O + Phosphoenolpyruvate + D-Erythrose4-phosphate => Phosphate + DAHP  (cytosol)
   Genes: WP_018394177.1

17. 2-Dehydro-3-deoxy-D-arabino-heptonate 7-phosphate phosphate-lyase (cyclyzing), EC 4.2.3.4
   DAHP => 5-Dehydroquinate + Phosphate  (cytosol)
   Genes: WP_018393787.1

18. 3-Dehydroquinate hydro-lyase, EC 4.2.1.10
   5-Dehydroquinate => H2O + 3-Dehydroshikimate  (cytosol)
   Genes: WP_018393900.1

Genes: WP_063975090.1, WP_018393403.1, WP_018393402.1, WP_063975075.1, WP_018393783.1, WP_018393784.1, WP_018393787.1, WP_196803556.1, WP_018395587.1, WP_018393786.1, WP_018394050.1, WP_018394177.1, WP_063974961.1, WP_018393788.1, WP_018393404.1, WP_018393406.1, WP_018393900.1, WP_018393405.1